A KEGG organism pathway
Organism: Escherichia coli APEC O78 (APEC) (Prokaryotes > Bacteria > Enterobacteria > Escherichia)
Projected from a reference pathway through KEGG orthologs, so not all of it need apply to this organism.

Genes:
* APECO78_18175: ssDNA exonuclease, 5' -> 3'-specific [K07462; EC 3.1.-.-]
* APECO78_01210: single-stranded DNA-binding protein [K03111]
* APECO78_22365: recombination protein F [K03629]
* APECO78_16560: DNA repair protein RecO [K03584]
* APECO78_05880: recombination protein RecR [K06187]
* APECO78_17060: recombinase A [K03553]
* APECO78_00045: DNA polymerase I [K02335; EC 2.7.7.7]
* ruvA (APECO78_13120): Holliday junction DNA helicase RuvA [K03550]
* APECO78_13115: Holliday junction DNA helicase RuvB [K03551; EC 5.6.2.4]
* APECO78_13130: Holliday junction resolvase [K01159; EC 3.1.21.10]
* APECO78_22100: ATP-dependent DNA helicase RecG [K03655; EC 5.6.2.4]
* recB (APECO78_17705): exonuclease V subunit beta [K03582; EC 3.1.11.5]
* recC (APECO78_17715): exonuclease V subunit gamma [K03583; EC 3.1.11.5]
* recD (APECO78_17700): exonuclease V subunit alpha [K03581; EC 3.1.11.5]
* dnaE (APECO78_04350): DNA polymerase III subunit alpha [K02337; EC 2.7.7.7]
* APECO78_22370: DNA polymerase III subunit beta [K02338; EC 2.7.7.7]
* APECO78_05870: DNA polymerase III subunits gamma and tau [K02343; EC 2.7.7.7]
* holA (APECO78_06780): DNA polymerase III subunit delta [K02340; EC 2.7.7.7]
* APECO78_09455: DNA polymerase III subunit delta' [K02341; EC 2.7.7.7]
* APECO78_04490: DNA polymerase III, epsilon subunit-related 3-5 exonuclease [K02342; EC 2.7.7.7]
* APECO78_13020: DNA polymerase III subunit theta [K02345; EC 2.7.7.7]
* APECO78_02265: DNA polymerase III subunit chi [K02339; EC 2.7.7.7]
* APECO78_03005: DNA polymerase III subunit psi [K02344; EC 2.7.7.7]
* APECO78_00430: Primosomal protein N' [K04066; EC 5.6.2.4]
* APECO78_01935: primosomal replication protein N [K02686]
* APECO78_05855: primosomal replication protein N'' [K04067]
* APECO78_02965: Primosomal protein 1 [K02317]

This pathway is Homologous recombination - Escherichia coli APEC O78 (APEC).
KEGG pathway ecoa03440
Class: Genetic Information Processing > Replication and repair

Homologous recombination (HR) is essential for the accurate repair of DNA double-strand breaks (DSBs), potentially lethal lesions. HR takes place in the late S-G2 phase of the cell cycle and involves the generation of a single-stranded region of DNA, followed by strand invasion, formation of a Holliday junction, DNA synthesis using the intact strand as a template, branch migration and resolution. It is investigated that RecA/Rad51 family proteins play a central role. The breast cancer susceptibility protein Brca2 and the RecQ helicase BLM (Bloom syndrome mutated) are tumor suppressors that maintain genome integrity, at least in part, through HR.
